mutant_rpe (IdunBurgos/SteadierCom-Case-Studies): Glycerophospholipid metabolism (part 2 of 2)
Organism: an organism or community that the file does not name
248 reactions and 26 genes.
The model file names no subsystems; reactions are grouped by the subsystem or pathway that their identifiers have in BiGG, VMH, KEGG or MetaCyc, so a group may be only a fragment of its pathway.

125. Phospholipase A1 (phosphatidylethanolamine, n-C12:0) (periplasm) (PLIPA1E120pp)
   H2O + Phosphatidylethanolamine (didodecanoyl, n-C12:0) -> 2-Acyl-sn-glycero-3-phosphoethanolamine (n-C12:0) + Dodecanoate (n-C12:0) + H+  (periplasm)
   Genes: pldA
   MetaNetX MNXR102974

126. Apolipoprotein N-acyltransferase (phosphatidylethanolamine, periplasm) (ALPATE160pp)
   Applipoprotein + Phosphatidylethanolamine (dihexadecanoyl, n-C16:0) -> 2-Acyl-sn-glycero-3-phosphoethanolamine (n-C16:0) + Lipoprotein  (periplasm)
   Genes: lpp and lnt
   MetaNetX MNXR95782

127. Phospholipase A1 (phosphatidylethanolamine, n-C18:1) (periplasm) (PLIPA1E181pp)
   H2O + Phosphatidylethanolamine (dioctadec-11-enoyl, n-C18:1) -> 2-Acyl-sn-glycero-3-phosphoethanolamine (n-C18:1) + H+ + Octadecenoate (n-C18:1)  (periplasm)
   Genes: pldA
   MetaNetX MNXR102980

128. Phosphatidylglycerol phosphate phosphatase (periplasm, n-C14:0) (PGPP140pp)
   H2O + Phosphatidylglycerophosphate (ditetradecanoyl, n-C14:0) -> Phosphatidylglycerol (ditetradecanoyl, n-C14:0) + Phosphate  (periplasm)
   Genes: pgpA or pgpB
   MetaNetX MNXR102561

129. Phospholipase A1 (phosphatidylglycerol, n-C14:0) (periplasm) (PLIPA1G140pp)
   H2O + Phosphatidylglycerol (ditetradecanoyl, n-C14:0) -> 2-Acyl-sn-glycero-3-phosphoglycerol (n-C14:0) + H+ + Tetradecanoate (n-C14:0)  (periplasm)
   Genes: pldA
   MetaNetX MNXR102982

130. Phospholipase A2 (phosphatidylglycerol, n-C14:0) (periplasm) (PLIPA2G140pp)
   H2O + Phosphatidylglycerol (ditetradecanoyl, n-C14:0) -> 1-Acyl-sn-glycero-3-phosphoglycerol (n-C14:0) + H+ + Tetradecanoate (n-C14:0)  (periplasm)
   Genes: pldA
   MetaNetX MNXR103004

131. Lysophospholipase L1 (2-acylglycerophosphoglycerol, n-C14:0) (periplasm) (LPLIPAL1G140pp)
   1-Acyl-sn-glycero-3-phosphoglycerol (n-C14:0) + H2O -> Glycerophosphoglycerol + H+ + Tetradecanoate (n-C14:0)  (periplasm)
   Genes: tesA
   MetaNetX MNXR101156

132. Glycerophosphodiester phosphodiesterase (Glycerophosphoglycerol) (GPDDA4pp), EC 3.1.4.46
   Glycerophosphoglycerol + H2O -> Glycerol 3-phosphate + Glycerol + H+  (periplasm)
   Genes: glpQ
   MetaNetX MNXR100413

133. Cardiolipin synthase (periplasmic, n-C18:0) (CLPNS180pp)
   2 Phosphatidylglycerol (dioctadecanoyl, n-C18:0) <-> Cardiolipin (tetraoctadecanoyl, n-C18:0) + Glycerol  (periplasm)
   Genes: clsA or clsB
   MetaNetX MNXR96787

134. Cardiolipin hydrolase (periplasm, n-C18:0) (CLPNH180pp)
   Cardiolipin (tetraoctadecanoyl, n-C18:0) + H2O -> H+ + 1,2-dioctadecanoyl-sn-glycerol 3-phosphate + Phosphatidylglycerol (dioctadecanoyl, n-C18:0)  (periplasm)
   MetaNetX MNXR96779

135. Phosphatidate phosphatase (periplasmic, n-C18:0) (PAPA180pp)
   H2O + 1,2-dioctadecanoyl-sn-glycerol 3-phosphate -> 1,2-Diacyl-sn-glycerol (dioctadecanoyl, n-C18:0) + Phosphate  (periplasm)
   Genes: pgpB
   MetaNetX MNXR102354

136. Phospholipase A2 (phosphatidate, n-C18:0) (periplasm) (PLIPA2A180pp), EC 3.1.1.4
   H2O + 1,2-dioctadecanoyl-sn-glycerol 3-phosphate -> 1-octadecanoyl-sn-glycerol 3-phosphate + H+ + Octadecanoate (n-C18:0)  (periplasm)
   Genes: pldA
   MetaNetX MNXR102994

137. Lysophospholipase L1 (2-acylglycerophosphotidate, n-C18:0) (periplasm) (LPLIPAL1A180pp), EC 3.1.1.5
   1-octadecanoyl-sn-glycerol 3-phosphate + H2O -> Glycerol 3-phosphate + H+ + Octadecanoate (n-C18:0)  (periplasm)
   Genes: tesA
   MetaNetX MNXR101146

138. Phospholipase A1 (phosphatidate, n-C18:0) (periplasm) (PLIPA1A180pp), EC 3.1.1.32
   H2O + 1,2-dioctadecanoyl-sn-glycerol 3-phosphate -> 2-octadecanoyl-sn-glycerol 3-phosphate + Octadecanoate (n-C18:0)  (periplasm)
   Genes: pldA
   MetaNetX MNXR102972

139. Phospholipase A1 (phosphatidylglycerol, n-C18:0) (periplasm) (PLIPA1G180pp)
   H2O + Phosphatidylglycerol (dioctadecanoyl, n-C18:0) -> 2-Acyl-sn-glycero-3-phosphoglycerol (n-C18:0) + H+ + Octadecanoate (n-C18:0)  (periplasm)
   Genes: pldA
   MetaNetX MNXR102986

140. Phospholipase A2 (phosphatidylglycerol, n-C18:0) (periplasm) (PLIPA2G180pp)
   H2O + Phosphatidylglycerol (dioctadecanoyl, n-C18:0) -> 1-Acyl-sn-glycero-3-phosphoglycerol (n-C18:0) + H+ + Octadecanoate (n-C18:0)  (periplasm)
   Genes: pldA
   MetaNetX MNXR103008

141. Lysophospholipase L1 (2-acylglycerophosphoglycerol, n-C18:0) (periplasm) (LPLIPAL1G180pp)
   1-Acyl-sn-glycero-3-phosphoglycerol (n-C18:0) + H2O -> Glycerophosphoglycerol + H+ + Octadecanoate (n-C18:0)  (periplasm)
   Genes: tesA
   MetaNetX MNXR101160

142. Cardiolipin synthase (periplasmic, n-C18:1) (CLPNS181pp)
   2 Phosphatidylglycerol (dioctadec-11-enoyl, n-C18:1) <-> Cardiolipin (tetraoctadec-11-enoyl, n-C18:1) + Glycerol  (periplasm)
   Genes: clsA or clsB
   MetaNetX MNXR96788

143. Cardiolipin hydrolase (periplasm, n-C18:1) (CLPNH181pp)
   Cardiolipin (tetraoctadec-11-enoyl, n-C18:1) + H2O -> H+ + 1,2-dioctadec-11-enoyl-sn-glycerol 3-phosphate + Phosphatidylglycerol (dioctadec-11-enoyl, n-C18:1)  (periplasm)
   MetaNetX MNXR96780

144. Phospholipase A1 (phosphatidate, n-C18:1) (periplasm) (PLIPA1A181pp)
   H2O + 1,2-dioctadec-11-enoyl-sn-glycerol 3-phosphate -> 2-octadec-11-enoyl-sn-glycerol 3-phosphate + Octadecenoate (n-C18:1)  (periplasm)
   Genes: pldA
   MetaNetX MNXR102973

145. Phospholipase A2 (phosphatidate, n-C18:1) (periplasm) (PLIPA2A181pp)
   H2O + 1,2-dioctadec-11-enoyl-sn-glycerol 3-phosphate -> 1-octadec-11-enoyl-sn-glycerol 3-phosphate + H+ + Octadecenoate (n-C18:1)  (periplasm)
   Genes: pldA
   MetaNetX MNXR102995

146. Lysophospholipase L1 (2-acylglycerophosphotidate, n-C18:1) (periplasm) (LPLIPAL1A181pp)
   1-octadec-11-enoyl-sn-glycerol 3-phosphate + H2O -> Glycerol 3-phosphate + H+ + Octadecenoate (n-C18:1)  (periplasm)
   Genes: tesA
   MetaNetX MNXR101147

147. Phosphatidate phosphatase (periplasmic, n-C18:1) (PAPA181pp)
   H2O + 1,2-dioctadec-11-enoyl-sn-glycerol 3-phosphate -> 1,2-Diacyl-sn-glycerol (dioctadec-11-enoyl, n-C18:1) + Phosphate  (periplasm)
   Genes: pgpB
   MetaNetX MNXR102356

148. Phospholipase A1 (phosphatidylglycerol, n-C18:1) (periplasm) (PLIPA1G181pp)
   H2O + Phosphatidylglycerol (dioctadec-11-enoyl, n-C18:1) -> 2-Acyl-sn-glycero-3-phosphoglycerol (n-C18:1) + H+ + Octadecenoate (n-C18:1)  (periplasm)
   Genes: pldA
   MetaNetX MNXR102987

149. Phospholipase A2 (phosphatidylglycerol, n-C18:1) (periplasm) (PLIPA2G181pp)
   H2O + Phosphatidylglycerol (dioctadec-11-enoyl, n-C18:1) -> 1-Acyl-sn-glycero-3-phosphoglycerol (n-C18:1) + H+ + Octadecenoate (n-C18:1)  (periplasm)
   Genes: pldA
   MetaNetX MNXR103009

150. Lysophospholipase L1 (2-acylglycerophosphoglycerol, n-C18:1) (periplasm) (LPLIPAL1G181pp)
   1-Acyl-sn-glycero-3-phosphoglycerol (n-C18:1) + H2O -> Glycerophosphoglycerol + H+ + Octadecenoate (n-C18:1)  (periplasm)
   Genes: tesA
   MetaNetX MNXR101161

151. Cardiolipin synthase (periplasmic, n-C12:0) (CLPNS120pp)
   2 Phosphatidylglycerol (didodecanoyl, n-C12:0) <-> Cardiolipin (tetradodecanoyl, n-C12:0) + Glycerol  (periplasm)
   Genes: clsB or clsA
   MetaNetX MNXR96781

152. Cardiolipin hydrolase (periplasm, n-C12:0) (CLPNH120pp)
   Cardiolipin (tetradodecanoyl, n-C12:0) + H2O -> H+ + 1,2-didodecanoyl-sn-glycerol 3-phosphate + Phosphatidylglycerol (didodecanoyl, n-C12:0)  (periplasm)
   MetaNetX MNXR96774

153. Phosphatidate phosphatase (periplasmic, n-C12:0) (PAPA120pp)
   H2O + 1,2-didodecanoyl-sn-glycerol 3-phosphate -> 1,2-Diacyl-sn-glycerol (didodecanoyl, n-C12:0) + Phosphate  (periplasm)
   Genes: pgpB
   MetaNetX MNXR102347

154. Phospholipase A2 (phosphatidate, n-C12:0) (periplasm) (PLIPA2A120pp), EC 3.1.1.4
   H2O + 1,2-didodecanoyl-sn-glycerol 3-phosphate -> 1-dodecanoyl-sn-glycerol 3-phosphate + Dodecanoate (n-C12:0) + H+  (periplasm)
   Genes: pldA
   MetaNetX MNXR102989

155. Lysophospholipase L1 (2-acylglycerophosphotidate, n-C12:0) (periplasm) (LPLIPAL1A120pp), EC 3.1.1.5
   1-dodecanoyl-sn-glycerol 3-phosphate + H2O -> Dodecanoate (n-C12:0) + Glycerol 3-phosphate + H+  (periplasm)
   Genes: tesA
   MetaNetX MNXR101141

156. Phospholipase A1 (phosphatidate, n-C12:0) (periplasm) (PLIPA1A120pp), EC 3.1.1.32
   H2O + 1,2-didodecanoyl-sn-glycerol 3-phosphate -> 2-dodecanoyl-sn-glycerol 3-phosphate + Dodecanoate (n-C12:0)  (periplasm)
   Genes: pldA
   MetaNetX MNXR102967

157. Phospholipase A1 (phosphatidylglycerol, n-C12:0) (periplasm) (PLIPA1G120pp)
   H2O + Phosphatidylglycerol (didodecanoyl, n-C12:0) -> 2-Acyl-sn-glycero-3-phosphoglycerol (n-C12:0) + Dodecanoate (n-C12:0) + H+  (periplasm)
   Genes: pldA
   MetaNetX MNXR102981

158. Phospholipase A2 (phosphatidylglycerol, n-C12:0) (periplasm) (PLIPA2G120pp)
   H2O + Phosphatidylglycerol (didodecanoyl, n-C12:0) -> 1-Acyl-sn-glycero-3-phosphoglycerol (n-C12:0) + Dodecanoate (n-C12:0) + H+  (periplasm)
   Genes: pldA
   MetaNetX MNXR103003

159. Lysophospholipase L1 (2-acylglycerophosphoglycerol, n-C12:0) (periplasm) (LPLIPAL1G120pp)
   1-Acyl-sn-glycero-3-phosphoglycerol (n-C12:0) + H2O -> Dodecanoate (n-C12:0) + Glycerophosphoglycerol + H+  (periplasm)
   Genes: tesA
   MetaNetX MNXR101155

160. Cardiolipin synthase (periplasmic, n-C16:0) (CLPNS160pp)
   2 Phosphatidylglycerol (dihexadecanoyl, n-C16:0) <-> Cardiolipin (tetrahexadecanoyl, n-C16:0) + Glycerol  (periplasm)
   Genes: clsB or clsA
   MetaNetX MNXR96784

161. Cardiolipin hydrolase (periplasm, n-C16:0) (CLPNH160pp)
   Cardiolipin (tetrahexadecanoyl, n-C16:0) + H2O -> H+ + 1,2-dihexadecanoyl-sn-glycerol 3-phosphate + Phosphatidylglycerol (dihexadecanoyl, n-C16:0)  (periplasm)
   MetaNetX MNXR96777

162. Phosphatidate phosphatase (periplasmic, n-C16:0) (PAPA160pp), EC 3.1.3.4
   H2O + 1,2-dihexadecanoyl-sn-glycerol 3-phosphate -> 1,2-Diacyl-sn-glycerol (dihexadecanoyl, n-C16:0) + Phosphate  (periplasm)
   Genes: pgpB
   MetaNetX MNXR102350

163. Phospholipase A2 (phosphatidate, n-C16:0) (periplasm) (PLIPA2A160pp), EC 3.1.1.4
   H2O + 1,2-dihexadecanoyl-sn-glycerol 3-phosphate -> 1-hexadecanoyl-sn-glycerol 3-phosphate + H+ + Hexadecanoate (n-C16:0)  (periplasm)
   Genes: pldA
   MetaNetX MNXR102992

164. Lysophospholipase L1 (2-acylglycerophosphotidate, n-C16:0) (periplasm) (LPLIPAL1A160pp), EC 3.1.1.5
   1-hexadecanoyl-sn-glycerol 3-phosphate + H2O -> Glycerol 3-phosphate + H+ + Hexadecanoate (n-C16:0)  (periplasm)
   Genes: tesA
   MetaNetX MNXR101144

165. Phospholipase A1 (phosphatidate, n-C16:0) (periplasm) (PLIPA1A160pp), EC 3.1.1.32
   H2O + 1,2-dihexadecanoyl-sn-glycerol 3-phosphate -> 2-hexadecanoyl-sn-glycerol 3-phosphate + Hexadecanoate (n-C16:0)  (periplasm)
   Genes: pldA
   MetaNetX MNXR102970

166. Apolipoprotein N-acyltransferase (phosphatidylglycerol, periplasm) (ALPATG160pp)
   Applipoprotein + Phosphatidylglycerol (dihexadecanoyl, n-C16:0) -> 2-Acyl-sn-glycero-3-phosphoglycerol (n-C16:0) + Lipoprotein  (periplasm)
   Genes: lpp and lnt
   MetaNetX MNXR95784

167. Phospholipase A2 (phosphatidylglycerol, n-C16:0) (periplasm) (PLIPA2G160pp)
   H2O + Phosphatidylglycerol (dihexadecanoyl, n-C16:0) -> 1-Acyl-sn-glycero-3-phosphoglycerol (n-C16:0) + H+ + Hexadecanoate (n-C16:0)  (periplasm)
   Genes: pldA
   MetaNetX MNXR103006

168. Lysophospholipase L1 (2-acylglycerophosphoglycerol, n-C16:0) (periplasm) (LPLIPAL1G160pp)
   1-Acyl-sn-glycero-3-phosphoglycerol (n-C16:0) + H2O -> Glycerophosphoglycerol + H+ + Hexadecanoate (n-C16:0)  (periplasm)
   Genes: tesA
   MetaNetX MNXR101158

169. Phospholipase A1 (phosphatidylglycerol, n-C16:0) (periplasm) (PLIPA1G160pp)
   H2O + Phosphatidylglycerol (dihexadecanoyl, n-C16:0) -> 2-Acyl-sn-glycero-3-phosphoglycerol (n-C16:0) + H+ + Hexadecanoate (n-C16:0)  (periplasm)
   Genes: pldA
   MetaNetX MNXR102984

170. Cardiolipin synthase (periplasmic, n-C16:1) (CLPNS161pp)
   2 Phosphatidylglycerol (dihexadec-9-enoyl, n-C16:1) <-> Cardiolipin (tetrahexadec-9-enoyl, n-C16:1) + Glycerol  (periplasm)
   Genes: clsA or clsB
   MetaNetX MNXR96786

171. Cardiolipin hydrolase (periplasm, n-C16:1) (CLPNH161pp)
   Cardiolipin (tetrahexadec-9-enoyl, n-C16:1) + H2O -> H+ + 1,2-dihexadec-9-enoyl-sn-glycerol 3-phosphate + Phosphatidylglycerol (dihexadec-9-enoyl, n-C16:1)  (periplasm)
   MetaNetX MNXR96778

172. Phosphatidate phosphatase (periplasmic, n-C16:1) (PAPA161pp)
   H2O + 1,2-dihexadec-9-enoyl-sn-glycerol 3-phosphate -> 1,2-Diacyl-sn-glycerol (dihexadec-9-enoyl, n-C16:1) + Phosphate  (periplasm)
   Genes: pgpB
   MetaNetX MNXR102353

173. Phospholipase A2 (phosphatidate, n-C16:1) (periplasm) (PLIPA2A161pp)
   H2O + 1,2-dihexadec-9-enoyl-sn-glycerol 3-phosphate -> 1-hexadec-9-enoyl-sn-glycerol 3-phosphate + H+ + Hexadecenoate (n-C16:1)  (periplasm)
   Genes: pldA
   MetaNetX MNXR102993

174. Lysophospholipase L1 (2-acylglycerophosphotidate, n-C16:1) (periplasm) (LPLIPAL1A161pp)
   1-hexadec-9-enoyl-sn-glycerol 3-phosphate + H2O -> Glycerol 3-phosphate + H+ + Hexadecenoate (n-C16:1)  (periplasm)
   Genes: tesA
   MetaNetX MNXR101145

175. Phospholipase A1 (phosphatidate, n-C16:1) (periplasm) (PLIPA1A161pp)
   H2O + 1,2-dihexadec-9-enoyl-sn-glycerol 3-phosphate -> 2-hexadec-9-enoyl-sn-glycerol 3-phosphate + Hexadecenoate (n-C16:1)  (periplasm)
   Genes: pldA
   MetaNetX MNXR102971

176. Phospholipase A1 (phosphatidylglycerol, n-C16:1) (periplasm) (PLIPA1G161pp)
   H2O + Phosphatidylglycerol (dihexadec-9-enoyl, n-C16:1) -> 2-Acyl-sn-glycero-3-phosphoglycerol (n-C16:1) + H+ + Hexadecenoate (n-C16:1)  (periplasm)
   Genes: pldA
   MetaNetX MNXR102985

177. Phospholipase A2 (phosphatidylglycerol, n-C16:1) (periplasm) (PLIPA2G161pp)
   H2O + Phosphatidylglycerol (dihexadec-9-enoyl, n-C16:1) -> 1-Acyl-sn-glycero-3-phosphoglycerol (n-C16:1) + H+ + Hexadecenoate (n-C16:1)  (periplasm)
   Genes: pldA
   MetaNetX MNXR103007

178. Lysophospholipase L1 (2-acylglycerophosphoglycerol, n-C16:1) (periplasm) (LPLIPAL1G161pp)
   1-Acyl-sn-glycero-3-phosphoglycerol (n-C16:1) + H2O -> Glycerophosphoglycerol + H+ + Hexadecenoate (n-C16:1)  (periplasm)
   Genes: tesA
   MetaNetX MNXR101159

179. Cardiolipin synthase (periplasmic, n-C14:0) (CLPNS140pp)
   2 Phosphatidylglycerol (ditetradecanoyl, n-C14:0) <-> Cardiolipin (tetratetradecanoyl, n-C14:0) + Glycerol  (periplasm)
   Genes: clsA or clsB
   MetaNetX MNXR96782

180. Cardiolipin hydrolase (periplasm, n-C14:0) (CLPNH140pp)
   Cardiolipin (tetratetradecanoyl, n-C14:0) + H2O -> H+ + 1,2-ditetradecanoyl-sn-glycerol 3-phosphate + Phosphatidylglycerol (ditetradecanoyl, n-C14:0)  (periplasm)
   MetaNetX MNXR96775

181. Phosphatidate phosphatase (periplasmic, n-C14:0) (PAPA140pp)
   H2O + 1,2-ditetradecanoyl-sn-glycerol 3-phosphate -> 1,2-Diacyl-sn-glycerol (ditetradecanoyl, n-C14:0) + Phosphate  (periplasm)
   Genes: pgpB
   MetaNetX MNXR102348

182. Phospholipase A2 (phosphatidate, n-C14:0) (periplasm) (PLIPA2A140pp), EC 3.1.1.4
   H2O + 1,2-ditetradecanoyl-sn-glycerol 3-phosphate -> 1-tetradecanoyl-sn-glycerol 3-phosphate + H+ + Tetradecanoate (n-C14:0)  (periplasm)
   Genes: pldA
   MetaNetX MNXR102990

183. Lysophospholipase L1 (2-acylglycerophosphotidate, n-C14:0) (periplasm) (LPLIPAL1A140pp), EC 3.1.1.5
   1-tetradecanoyl-sn-glycerol 3-phosphate + H2O -> Glycerol 3-phosphate + H+ + Tetradecanoate (n-C14:0)  (periplasm)
   Genes: tesA
   MetaNetX MNXR101142

184. Phospholipase A1 (phosphatidate, n-C14:0) (periplasm) (PLIPA1A140pp), EC 3.1.1.32
   H2O + 1,2-ditetradecanoyl-sn-glycerol 3-phosphate -> 2-tetradecanoyl-sn-glycerol 3-phosphate + Tetradecanoate (n-C14:0)  (periplasm)
   Genes: pldA
   MetaNetX MNXR102968

185. Cardiolipin synthase (periplasmic, n-C14:1) (CLPNS141pp)
   2 Phosphatidylglycerol (ditetradec-7-enoyl, n-C14:1) <-> Cardiolipin (tetratetradec-7-enoyl, n-C14:1) + Glycerol  (periplasm)
   Genes: clsA or clsB
   MetaNetX MNXR96783

186. Cardiolipin hydrolase (periplasm, n-C14:1) (CLPNH141pp)
   Cardiolipin (tetratetradec-7-enoyl, n-C14:1) + H2O -> H+ + 1,2-ditetradec-7-enoyl-sn-glycerol 3-phosphate + Phosphatidylglycerol (ditetradec-7-enoyl, n-C14:1)  (periplasm)
   MetaNetX MNXR96776

187. Phosphatidate phosphatase (periplasmic, n-C14:1) (PAPA141pp)
   H2O + 1,2-ditetradec-7-enoyl-sn-glycerol 3-phosphate -> 1,2-Diacyl-sn-glycerol (ditetradec-7-enoyl, n-C14:1) + Phosphate  (periplasm)
   Genes: pgpB
   MetaNetX MNXR102349

188. Phospholipase A2 (phosphatidate, n-C14:1) (periplasm) (PLIPA2A141pp), EC 3.1.1.4
   H2O + 1,2-ditetradec-7-enoyl-sn-glycerol 3-phosphate -> 1-tetradec-7-enoyl-sn-glycerol 3-phosphate + H+ + Tetradecenoate (n-C14:1)  (periplasm)
   Genes: pldA
   MetaNetX MNXR102991

189. Lysophospholipase L1 (2-acylglycerophosphotidate, n-C14:1) (periplasm) (LPLIPAL1A141pp), EC 3.1.1.5
   1-tetradec-7-enoyl-sn-glycerol 3-phosphate + H2O -> Glycerol 3-phosphate + H+ + Tetradecenoate (n-C14:1)  (periplasm)
   Genes: tesA
   MetaNetX MNXR101143

190. Phospholipase A1 (phosphatidate, n-C14:1) (periplasm) (PLIPA1A141pp), EC 3.1.1.32
   H2O + 1,2-ditetradec-7-enoyl-sn-glycerol 3-phosphate -> 2-tetradec-7-enoyl-sn-glycerol 3-phosphate + Tetradecenoate (n-C14:1)  (periplasm)
   Genes: pldA
   MetaNetX MNXR102969

191. Phospholipase A1 (phosphatidylglycerol, n-C14:1) (periplasm) (PLIPA1G141pp)
   H2O + Phosphatidylglycerol (ditetradec-7-enoyl, n-C14:1) -> 2-Acyl-sn-glycero-3-phosphoglycerol (n-C14:1) + H+ + Tetradecenoate (n-C14:1)  (periplasm)
   Genes: pldA
   MetaNetX MNXR102983

192. Phospholipase A2 (phosphatidylglycerol, n-C14:1) (periplasm) (PLIPA2G141pp)
   H2O + Phosphatidylglycerol (ditetradec-7-enoyl, n-C14:1) -> 1-Acyl-sn-glycero-3-phosphoglycerol (n-C14:1) + H+ + Tetradecenoate (n-C14:1)  (periplasm)
   Genes: pldA
   MetaNetX MNXR103005

193. Lysophospholipase L1 (2-acylglycerophosphoglycerol, n-C14:1) (periplasm) (LPLIPAL1G141pp)
   1-Acyl-sn-glycero-3-phosphoglycerol (n-C14:1) + H2O -> Glycerophosphoglycerol + H+ + Tetradecenoate (n-C14:1)  (periplasm)
   Genes: tesA
   MetaNetX MNXR101157

194. Phosphatidylglycerol phosphate phosphatase (periplasm, n-C14:1) (PGPP141pp)
   H2O + Phosphatidylglycerophosphate (ditetradec-7-enoyl, n-C14:1) -> Phosphatidylglycerol (ditetradec-7-enoyl, n-C14:1) + Phosphate  (periplasm)
   Genes: pgpA or pgpB
   MetaNetX MNXR102562

195. Phosphatidylglycerol phosphate phosphatase (periplasm, n-C16:0) (PGPP160pp), EC 3.1.3.27
   H2O + Phosphatidylglycerophosphate (dihexadecanoyl, n-C16:0) -> Phosphatidylglycerol (dihexadecanoyl, n-C16:0) + Phosphate  (periplasm)
   Genes: pgpA or pgpB
   MetaNetX MNXR102563

196. Phosphatidylglycerol phosphate phosphatase (periplasm, n-C18:0) (PGPP180pp), EC 3.1.3.27
   H2O + Phosphatidylglycerophosphate (dioctadecanoyl, n-C18:0) -> Phosphatidylglycerol (dioctadecanoyl, n-C18:0) + Phosphate  (periplasm)
   Genes: pgpA or pgpB
   MetaNetX MNXR102566

197. Phospholipase A1 (phosphatidylethanolamine, n-C18:0) (periplasm) (PLIPA1E180pp), EC 3.1.1.32
   H2O + Phosphatidylethanolamine (dioctadecanoyl, n-C18:0) -> 2-Acyl-sn-glycero-3-phosphoethanolamine (n-C18:0) + H+ + Octadecanoate (n-C18:0)  (periplasm)
   Genes: pldA
   MetaNetX MNXR102979

198. Lysophospholipase L2 (2-acylglycerophosphotidate, n-C14:1) (LPLIPAL2A141), EC 3.1.1.5
   2-tetradec-7-enoyl-sn-glycerol 3-phosphate + H2O -> Glycerol 3-phosphate + 2 H+ + Tetradecenoate (n-C14:1)  (cytosol)
   Genes: pldB
   MetaNetX MNXR101164

199. Glycerophosphodiester phosphodiesterase (Glycerophosphoserine) (GPDDA3), EC 3.1.4.46
   Glycerophosphoserine + H2O -> Glycerol 3-phosphate + H+ + L-Serine  (cytosol)
   Genes: ugpQ
   Rhea 29877, 29875; MetaNetX MNXR100412

200. Aldose reductase (acetol) (ALR4x)
   Acetol cytosol + H+ + NADH -> (R)-Propane-1,2-diol + NAD+  (cytosol)
   Genes: gldA
   MetaNetX MNXR95790

201. Phospholipase A2 (phosphatidylethanolamine, n-C14:1) (periplasm) (PLIPA2E141pp)
   H2O + Phosphatidylethanolamine (ditetradec-7-enoyl, n-C14:1) -> 1-Acyl-sn-glycero-3-phosphoethanolamine (n-C14:1) + H+ + Tetradecenoate (n-C14:1)  (periplasm)
   Genes: pldA
   MetaNetX MNXR102998

202. Lysophospholipase L1 (2-acylglycerophosphoethanolamine, n-C14:1) (periplasm) (LPLIPAL1E141pp)
   1-Acyl-sn-glycero-3-phosphoethanolamine (n-C14:1) + H2O -> Sn-Glycero-3-phosphoethanolamine + H+ + Tetradecenoate (n-C14:1)  (periplasm)
   Genes: tesA
   MetaNetX MNXR101150

203. Glycerophosphodiester phosphodiesterase (Glycerophosphoethanolamine) (GPDDA2pp), EC 3.1.4.46, 3.1.4.2
   Sn-Glycero-3-phosphoethanolamine + H2O -> Ethanolamine + Glycerol 3-phosphate + H+  (periplasm)
   Genes: glpQ
   Rhea 29320, 29322; KEGG R01470; MetaNetX MNXR100411

204. Phospholipase A2 (phosphatidylethanolamine, n-C18:1) (periplasm) (PLIPA2E181pp)
   H2O + Phosphatidylethanolamine (dioctadec-11-enoyl, n-C18:1) -> 1-Acyl-sn-glycero-3-phosphoethanolamine (n-C18:1) + H+ + Octadecenoate (n-C18:1)  (periplasm)
   Genes: pldA
   MetaNetX MNXR103002

205. Lysophospholipase L1 (2-acylglycerophosphoethanolamine, n-C18:1) (periplasm) (LPLIPAL1E181pp)
   1-Acyl-sn-glycero-3-phosphoethanolamine (n-C18:1) + H2O -> Sn-Glycero-3-phosphoethanolamine + H+ + Octadecenoate (n-C18:1)  (periplasm)
   Genes: tesA
   MetaNetX MNXR101154

206. Phospholipase A2 (phosphatidylethanolamine, n-C14:0) (periplasm) (PLIPA2E140pp)
   H2O + Phosphatidylethanolamine (ditetradecanoyl, n-C14:0) -> 1-Acyl-sn-glycero-3-phosphoethanolamine (n-C14:0) + H+ + Tetradecanoate (n-C14:0)  (periplasm)
   Genes: pldA
   MetaNetX MNXR102997

207. Lysophospholipase L1 (2-acylglycerophosphoethanolamine, n-C14:0) (periplasm) (LPLIPAL1E140pp)
   1-Acyl-sn-glycero-3-phosphoethanolamine (n-C14:0) + H2O -> Sn-Glycero-3-phosphoethanolamine + H+ + Tetradecanoate (n-C14:0)  (periplasm)
   Genes: tesA
   MetaNetX MNXR101149

208. Phospholipase A2 (phosphatidylethanolamine, n-C16:0) (periplasm) (PLIPA2E160pp)
   H2O + Phosphatidylethanolamine (dihexadecanoyl, n-C16:0) -> 1-Acyl-sn-glycero-3-phosphoethanolamine (n-C16:0) + H+ + Hexadecanoate (n-C16:0)  (periplasm)
   Genes: pldA
   MetaNetX MNXR102999

209. Lysophospholipase L1 (2-acylglycerophosphoethanolamine, n-C16:0) (periplasm) (LPLIPAL1E160pp)
   1-Acyl-sn-glycero-3-phosphoethanolamine (n-C16:0) + H2O -> Sn-Glycero-3-phosphoethanolamine + H+ + Hexadecanoate (n-C16:0)  (periplasm)
   Genes: tesA
   Rhea 40891, 40893; MetaNetX MNXR101151

210. Phosphatidylglycerol phosphate phosphatase (periplasm, n-C14:0) (PGPP120pp), EC 3.1.3.27
   H2O + Phosphatidylglycerophosphate (didodecanoyl, n-C12:0) -> Phosphatidylglycerol (didodecanoyl, n-C12:0) + Phosphate  (periplasm)
   Genes: pgpA or pgpB
   MetaNetX MNXR102560

211. Phosphatidylglycerol phosphate phosphatase (periplasm, n-C18:1) (PGPP181pp), EC 3.1.3.27
   H2O + Phosphatidylglycerophosphate (dioctadec-11-enoyl, n-C18:1) -> Phosphatidylglycerol (dioctadec-11-enoyl, n-C18:1) + Phosphate  (periplasm)
   Genes: pgpA or pgpB
   MetaNetX MNXR102567

212. Lysophospholipase L2 (2-acylglycerophosphoethanolamine, n-C16:0) (LPLIPAL2E160), EC 3.1.1.5
   2-Acyl-sn-glycero-3-phosphoethanolamine (n-C16:0) + H2O -> Sn-Glycero-3-phosphoethanolamine + H+ + Hexadecanoate (n-C16:0)  (cytosol)
   Genes: pldB
   MetaNetX MNXR101186

213. 2-acyl-glycerophospho-ethanolamine acyltransferase (n-C16:0) (2AGPEAT160), EC 2.3.1.40
   2-Acyl-sn-glycero-3-phosphoethanolamine (n-C16:0) + ATP + Hexadecanoate (n-C16:0) -> AMP + Phosphatidylethanolamine (dihexadecanoyl, n-C16:0) + Diphosphate  (cytosol)
   Genes: aas
   MetaNetX MNXR94760

214. 2-acyl-glycerophospho-glycerol acyltransferase (n-C16:0) (2AGPGAT160)
   2-Acyl-sn-glycero-3-phosphoglycerol (n-C16:0) + ATP + Hexadecanoate (n-C16:0) -> AMP + Phosphatidylglycerol (dihexadecanoyl, n-C16:0) + Diphosphate  (cytosol)
   Genes: aas
   MetaNetX MNXR94774

215. Lysophospholipase L2 (2-acylglycerophosphoglycerol, n-C14:0) (LPLIPAL2G140)
   2-Acyl-sn-glycero-3-phosphoglycerol (n-C14:0) + H2O -> Glycerophosphoglycerol + H+ + Tetradecanoate (n-C14:0)  (cytosol)
   Genes: pldB
   MetaNetX MNXR101191

216. Lysophospholipase L2 (2-acylglycerophosphoglycerol, n-C16:0) (LPLIPAL2G160)
   2-Acyl-sn-glycero-3-phosphoglycerol (n-C16:0) + H2O -> Glycerophosphoglycerol + H+ + Hexadecanoate (n-C16:0)  (cytosol)
   Genes: pldB
   MetaNetX MNXR101193

217. Lysophospholipase L2 (2-acylglycerophosphoglycerol, n-C12:0) (LPLIPAL2G120)
   2-Acyl-sn-glycero-3-phosphoglycerol (n-C12:0) + H2O -> Dodecanoate (n-C12:0) + Glycerophosphoglycerol + H+  (cytosol)
   Genes: pldB
   MetaNetX MNXR101190

218. 2-acyl-glycerophospho-ethanolamine acyltransferase (n-C12:0) (2AGPEAT120)
   2-Acyl-sn-glycero-3-phosphoethanolamine (n-C12:0) + ATP + Dodecanoate (n-C12:0) -> AMP + Phosphatidylethanolamine (didodecanoyl, n-C12:0) + Diphosphate  (cytosol)
   Genes: aas
   MetaNetX MNXR94757

219. 2-acyl-glycerophospho-glycerol acyltransferase (n-C12:0) (2AGPGAT120)
   2-Acyl-sn-glycero-3-phosphoglycerol (n-C12:0) + ATP + Dodecanoate (n-C12:0) -> AMP + Phosphatidylglycerol (didodecanoyl, n-C12:0) + Diphosphate  (cytosol)
   Genes: aas
   MetaNetX MNXR94771

220. Phosphatidylglycerol phosphate phosphatase (periplasm, n-C16:1) (PGPP161pp), EC 3.1.3.27
   H2O + Phosphatidylglycerophosphate (dihexadec-9-enoyl, n-C16:1) -> Phosphatidylglycerol (dihexadec-9-enoyl, n-C16:1) + Phosphate  (periplasm)
   Genes: pgpA or pgpB
   MetaNetX MNXR102565

221. Phospholipase A1 (phosphatidylethanolamine, n-C14:1) (periplasm) (PLIPA1E141pp)
   H2O + Phosphatidylethanolamine (ditetradec-7-enoyl, n-C14:1) -> 2-Acyl-sn-glycero-3-phosphoethanolamine (n-C14:1) + H+ + Tetradecenoate (n-C14:1)  (periplasm)
   Genes: pldA
   MetaNetX MNXR102976

222. Lysophospholipase L2 (2-acylglycerophosphoethanolamine, n-C12:0) (LPLIPAL2E120)
   2-Acyl-sn-glycero-3-phosphoethanolamine (n-C12:0) + H2O -> Dodecanoate (n-C12:0) + Sn-Glycero-3-phosphoethanolamine + H+  (cytosol)
   Genes: pldB
   MetaNetX MNXR101183

223. Phospholipase A2 (phosphatidylethanolamine, n-C12:0) (periplasm) (PLIPA2E120pp)
   H2O + Phosphatidylethanolamine (didodecanoyl, n-C12:0) -> 1-Acyl-sn-glycero-3-phosphoethanolamine (n-C12:0) + Dodecanoate (n-C12:0) + H+  (periplasm)
   Genes: pldA
   MetaNetX MNXR102996

224. Lysophospholipase L1 (2-acylglycerophosphoethanolamine, n-C12:0) (periplasm) (LPLIPAL1E120pp)
   1-Acyl-sn-glycero-3-phosphoethanolamine (n-C12:0) + H2O -> Dodecanoate (n-C12:0) + Sn-Glycero-3-phosphoethanolamine + H+  (periplasm)
   Genes: tesA
   MetaNetX MNXR101148

225. Lysophospholipase L2 (2-acylglycerophosphotidate, n-C12:0) (LPLIPAL2A120), EC 3.1.1.5
   2-dodecanoyl-sn-glycerol 3-phosphate + H2O -> Dodecanoate (n-C12:0) + Glycerol 3-phosphate + 2 H+  (cytosol)
   Genes: pldB
   MetaNetX MNXR101162

226. Phospholipase A2 (phosphatidylethanolamine, n-C16:1) (periplasm) (PLIPA2E161pp)
   H2O + Phosphatidylethanolamine (dihexadec-9enoyl, n-C16:1) -> 1-Acyl-sn-glycero-3-phosphoethanolamine (n-C16:1) + H+ + Hexadecenoate (n-C16:1)  (periplasm)
   Genes: pldA
   MetaNetX MNXR103000

227. Lysophospholipase L1 (2-acylglycerophosphoethanolamine, n-C16:1) (periplasm) (LPLIPAL1E161pp)
   1-Acyl-sn-glycero-3-phosphoethanolamine (n-C16:1) + H2O -> Sn-Glycero-3-phosphoethanolamine + H+ + Hexadecenoate (n-C16:1)  (periplasm)
   Genes: tesA
   MetaNetX MNXR101152

228. Phospholipase A2 (phosphatidylethanolamine, n-C18:0) (periplasm) (PLIPA2E180pp)
   H2O + Phosphatidylethanolamine (dioctadecanoyl, n-C18:0) -> 1-Acyl-sn-glycero-3-phosphoethanolamine (n-C18:0) + H+ + Octadecanoate (n-C18:0)  (periplasm)
   Genes: pldA
   MetaNetX MNXR143296

229. Lysophospholipase L1 (2-acylglycerophosphoethanolamine, n-C18:0) (periplasm) (LPLIPAL1E180pp)
   1-Acyl-sn-glycero-3-phosphoethanolamine (n-C18:0) + H2O -> Sn-Glycero-3-phosphoethanolamine + H+ + Octadecanoate (n-C18:0)  (periplasm)
   Genes: tesA
   MetaNetX MNXR143196

230. Lysophospholipase L2 (2-acylglycerophosphotidate, n-C14:0) (LPLIPAL2A140), EC 3.1.1.5
   2-tetradecanoyl-sn-glycerol 3-phosphate + H2O -> Glycerol 3-phosphate + 2 H+ + Tetradecanoate (n-C14:0)  (cytosol)
   Genes: pldB
   MetaNetX MNXR101163

231. Lysophospholipase L2 (2-acylglycerophosphotidate, n-C16:0) (LPLIPAL2A160), EC 3.1.1.5
   2-hexadecanoyl-sn-glycerol 3-phosphate + H2O -> Glycerol 3-phosphate + 2 H+ + Hexadecanoate (n-C16:0)  (cytosol)
   Genes: pldB
   MetaNetX MNXR101165

232. Lysophospholipase L2 (2-acylglycerophosphotidate, n-C16:1) (LPLIPAL2A161)
   2-hexadec-9-enoyl-sn-glycerol 3-phosphate + H2O -> Glycerol 3-phosphate + 2 H+ + Hexadecenoate (n-C16:1)  (cytosol)
   Genes: pldB
   MetaNetX MNXR101166

233. Lysophospholipase L2 (2-acylglycerophosphotidate, n-C18:0) (LPLIPAL2A180), EC 3.1.1.5
   2-octadecanoyl-sn-glycerol 3-phosphate + H2O -> Glycerol 3-phosphate + 2 H+ + Octadecanoate (n-C18:0)  (cytosol)
   Genes: pldB
   MetaNetX MNXR101167

234. Lysophospholipase L2 (2-acylglycerophosphotidate, n-C18:1) (LPLIPAL2A181)
   2-octadec-11-enoyl-sn-glycerol 3-phosphate + H2O -> Glycerol 3-phosphate + 2 H+ + Octadecenoate (n-C18:1)  (cytosol)
   Genes: pldB
   MetaNetX MNXR101168

235. Acyl-(acyl carrier protein):phosphate acyltransferase (C14:0) (ACPPAT140)
   H+ + Myristoyl-ACP (n-C14:0ACP) + Phosphate -> Acyl carrier protein + Tetradecanoyl-phosphate (n-C14:0)  (cytosol)
   Genes: acpP and plsX
   MetaNetX MNXR95396

236. Acylphosphatase (C14:0) (APH140)
   H2O + Tetradecanoyl-phosphate (n-C14:0) -> 2 H+ + Phosphate + Tetradecanoate (n-C14:0)  (cytosol)
   Genes: yccX
   MetaNetX MNXR95877

237. Acyl-(acyl carrier protein):phosphate acyltransferase (C14:1) (ACPPAT141)
   H+ + Phosphate + Cis-tetradec-7-enoyl-[acyl-carrier protein] (n-C14:1) -> Acyl carrier protein + Tetradecanoyl-phosphate (n-C14:1)  (cytosol)
   Genes: acpP and plsX
   MetaNetX MNXR95397

238. Acylphosphatase (C14:1) (APH141)
   H2O + Tetradecanoyl-phosphate (n-C14:1) -> 2 H+ + Phosphate + Tetradecenoate (n-C14:1)  (cytosol)
   Genes: yccX
   MetaNetX MNXR95878

239. Acyl-(acyl carrier protein):phosphate acyltransferase (C16:1) (ACPPAT161)
   H+ + Cis-hexadec-9-enoyl-[acyl-carrier protein] (n-C16:1) + Phosphate -> Acyl carrier protein + Hexadecanoyl-phosphate (n-C16:1)  (cytosol)
   Genes: acpP and plsX
   MetaNetX MNXR95399

240. Acylphosphatase (C16:1) (APH161)
   H2O + Hexadecanoyl-phosphate (n-C16:1) -> 2 H+ + Hexadecenoate (n-C16:1) + Phosphate  (cytosol)
   Genes: yccX
   MetaNetX MNXR95880

241. Acyl-(acyl carrier protein):phosphate acyltransferase (C18:0) (ACPPAT180)
   H+ + Octadecanoyl-ACP (n-C18:0ACP) + Phosphate -> Acyl carrier protein + Octadecanoyl-phosphate (n-C18:0)  (cytosol)
   Genes: acpP and plsX
   MetaNetX MNXR95400

242. Acylphosphatase (C18:0) (APH180)
   H2O + Octadecanoyl-phosphate (n-C18:0) -> 2 H+ + Octadecanoate (n-C18:0) + Phosphate  (cytosol)
   Genes: yccX
   MetaNetX MNXR95881

243. Acyl-(acyl carrier protein):phosphate acyltransferase (C12:0) (ACPPAT120)
   Dodecanoyl-ACP (n-C12:0ACP) + H+ + Phosphate -> Acyl carrier protein + Dodecanoly-phosphate (n-C12:0)  (cytosol)
   Genes: acpP and plsX
   MetaNetX MNXR95395

244. Acylphosphatase (C12:0) (APH120)
   Dodecanoly-phosphate (n-C12:0) + H2O -> Dodecanoate (n-C12:0) + 2 H+ + Phosphate  (cytosol)
   Genes: yccX
   MetaNetX MNXR95876

245. Acyl-(acyl carrier protein):phosphate acyltransferase (C16:0) (ACPPAT160)
   H+ + Palmitoyl-ACP (n-C16:0ACP) + Phosphate -> Acyl carrier protein + Hexadecanoyl-phosphate (n-C16:0)  (cytosol)
   Genes: acpP and plsX
   MetaNetX MNXR95398

246. Acylphosphatase (C16:0) (APH160)
   H2O + Hexadecanoyl-phosphate (n-C16:0) -> 2 H+ + Hexadecanoate (n-C16:0) + Phosphate  (cytosol)
   Genes: yccX
   MetaNetX MNXR95879

247. Acyl-(acyl carrier protein):phosphate acyltransferase (C18:1) (ACPPAT181)
   H+ + Cis-octadec-11-enoyl-[acyl-carrier protein] (n-C18:1) + Phosphate -> Acyl carrier protein + Octadecanoyl-phosphate (n-C18:1)  (cytosol)
   Genes: acpP and plsX
   MetaNetX MNXR95401

248. Acylphosphatase (C18:1) (APH181)
   H2O + Octadecanoyl-phosphate (n-C18:1) -> 2 H+ + Octadecenoate (n-C18:1) + Phosphate  (cytosol)
   Genes: yccX
   MetaNetX MNXR95882